Pathway: Tyrosine metabolism - Mycolicibacterium neoaurum VKM Ac-1815D
KEGG pathway mne00350
Organism: Mycolicibacterium neoaurum VKM Ac-1815D (Prokaryotes > Bacteria > Actinomycetota > Mycolicibacterium)
Genes are placed on KEGG's reference pathway by orthology. The organism may not use every step.
Class: Metabolism > Amino acid metabolism

[Reactions]
* L-Tyrosine <=> 3-(4-Hydroxyphenyl)pyruvate. L-Tyrosine + 2-Oxoglutarate <=> 3-(4-Hydroxyphenyl)pyruvate + L-Glutamate (R00734, EC 2.6.1.9). Catalysed by histidinol-phosphate aminotransferase: D174_00230, D174_13910, D174_18205.
* Homogentisate => 4-Maleylacetoacetate. Homogentisate + Oxygen <=> 4-Maleylacetoacetate (R02519, EC 1.13.11.5). Catalysed by homogentisate 1,2-dioxygenase: D174_09560.
* Tyramine => 4-Hydroxyphenylacetaldehyde. Tyramine + H2O + Oxygen <=> 4-Hydroxyphenylacetaldehyde + Ammonia + Hydrogen peroxide (R02382, EC 1.4.3.21, 1.4.3.4). Catalysed by monoamine oxidase: D174_09385; primary-amine oxidase: D174_26550.
* 4-Hydroxyphenylacetaldehyde => 4-Hydroxyphenylethanol. 4-Hydroxyphenylethanol + NAD+ <=> 4-Hydroxyphenylacetaldehyde + NADH + H+ (R04304, EC 1.1.1.90). Catalysed by aryl-alcohol dehydrogenase: D174_09375, D174_13870.
* Succinate semialdehyde => Succinate. Succinate semialdehyde + NAD+ + H2O <=> Succinate + NADH + H+ (R00713, EC 1.2.1.16). Catalysed by succinate-semialdehyde dehydrogenase / glutarate-semialdehyde dehydrogenase: D174_16720, D174_16770, D174_21760, D174_22550.
* Succinate semialdehyde => Succinate. Succinate semialdehyde + NADP+ + H2O <=> Succinate + NADPH + H+ (R00714, EC 1.2.1.16, 1.2.1.79). Catalysed by succinate-semialdehyde dehydrogenase / glutarate-semialdehyde dehydrogenase: D174_16720, D174_16770, D174_21760, D174_22550.
* Dopamine => 3,4-Dihydroxyphenylacetaldehyde. Dopamine + H2O + Oxygen <=> 3,4-Dihydroxyphenylacetaldehyde + Ammonia + Hydrogen peroxide (R04300, EC 1.4.3.21, 1.4.3.4). Catalysed by monoamine oxidase: D174_09385; primary-amine oxidase: D174_26550.
* 3-Methoxytyramine => 3-Methoxy-4-hydroxyphenylacetaldehyde. 3-Methoxytyramine + H2O + Oxygen <=> 3-Methoxy-4-hydroxyphenylacetaldehyde + Hydrogen peroxide + Ammonia (R04890, EC 1.4.3.4). Catalysed by monoamine oxidase: D174_09385.
* L-Noradrenaline => 3,4-Dihydroxymandelaldehyde. L-Noradrenaline + H2O + Oxygen <=> 3,4-Dihydroxymandelaldehyde + Ammonia + Hydrogen peroxide (R02532, EC 1.4.3.4). Catalysed by monoamine oxidase: D174_09385.
* L-Normetanephrine => 3-Methoxy-4-hydroxyphenylglycolaldehyde. L-Normetanephrine + H2O + Oxygen <=> 3-Methoxy-4-hydroxyphenylglycolaldehyde + Ammonia + Hydrogen peroxide (R04893, EC 1.4.3.4). Catalysed by monoamine oxidase: D174_09385.
* L-Adrenaline => 3,4-Dihydroxymandelaldehyde. L-Adrenaline + H2O + Oxygen <=> 3,4-Dihydroxymandelaldehyde + Methylamine + Hydrogen peroxide (R02919, EC 1.4.3.4). Catalysed by monoamine oxidase: D174_09385.
* L-Metanephrine => 3-Methoxy-4-hydroxyphenylglycolaldehyde. L-Metanephrine + H2O + Oxygen <=> 3-Methoxy-4-hydroxyphenylglycolaldehyde + Hydrogen peroxide + Methylamine (R04894, EC 1.4.3.4). Catalysed by monoamine oxidase: D174_09385.
* 3,4-Dihydroxyphenylethyleneglycol <=> 3,4-Dihydroxymandelaldehyde. 3,4-Dihydroxyphenylethyleneglycol + NAD+ <=> 3,4-Dihydroxymandelaldehyde + NADH + H+ (R04880, EC 1.1.1.1). Catalysed by S-(hydroxymethyl)glutathione dehydrogenase / alcohol dehydrogenase: D174_01510, D174_23875; alcohol dehydrogenase, propanol-preferring: D174_16990.

[Other genes on the map]
* D174_23360: dehydrogenase
